Histidine metabolism rn01100 Metabolic pathways rn01110 Biosynthesis of secondary metabolites rn01230 Biosynthesis of amino acids MODULE M00026 Histidine biosynthesis, PRPP => histidine in an organism or community that the file does not name
Subsystem of combined_model_with_databases_subs (diCenzo-Lab/011_2023_Soybean_FBA), a genome-scale metabolic model of an organism or community that the file does not name. It holds 16 reactions and 40 genes.

reaction | equation | compartment | EC | gene rule | PMID
Shoot R ATPPHOSPHORIBOSYLTRANS-RXN p | 6 Shoot_MNXM1 + Shoot_MNXM3 + Shoot_MNXM91 -> Shoot_MNXM11 + Shoot_MNXM1351 | compartment p | - | Shoot_GN7V-41204 or Shoot_GN7V-47971 or Shoot_GN7V-56717 | -
Shoot R HISTPRATPHYD-RXN p | Shoot_MNXM1351 + Shoot_MNXM2 -> Shoot_MNXM11 + Shoot_MNXM1515 + 7 Shoot_MNXM1 | compartment p | - | Shoot_GN7V-66652 or Shoot_GN7V-54618 | -
Shoot R HISTCYCLOHYD-RXN p | Shoot_MNXM1515 + Shoot_MNXM2 -> Shoot_MNXM1397 | compartment p | - | Shoot_GN7V-66652 or Shoot_GN7V-54618 | -
Shoot R PRIBFAICARPISOM-RXN p | Shoot_MNXM1397 <-> Shoot_MNXM1408 | compartment p | - | Shoot_GN7V-46554 or Shoot_GN7V-53813 or Shoot_GN7V-63338 | -
Shoot R GLUTAMIDOTRANS-RXN p | Shoot_MNXM1408 + Shoot_MNXM37 -> Shoot_MNXM1422 + Shoot_MNXM1 + Shoot_MNXM365 + Shoot_MNXM89557 | compartment p | - | Shoot_GN7V-66383 or Shoot_GN7V-51782 or Shoot_GN7V-53206 or Shoot_GN7V-55705 or Shoot_GN7V-56518 or Shoot_GN7V-58892 | -
Shoot R IMIDPHOSDEHYD-RXN p | Shoot_MNXM1422 -> Shoot_MNXM1456 + Shoot_MNXM2 | compartment p | - | Shoot_GN7V-43656 or Shoot_GN7V-46424 or Shoot_GN7V-59941 | -
Shoot R HISTAMINOTRANS-RXN p | Shoot_MNXM1456 + Shoot_MNXM89557 -> Shoot_MNXM1482 + Shoot_MNXM20 | compartment p | - | Shoot_GN7V-50429 | -
Shoot R HISTIDPHOS-RXN p | Shoot_MNXM1482 + Shoot_MNXM2 -> Shoot_MNXM1281 + Shoot_MNXM9 | compartment p | - | Shoot_GN7V-62723 or Shoot_GN7V-41122 | -
Root R ATPPHOSPHORIBOSYLTRANS-RXN p | 6 Root_MNXM1 + Root_MNXM3 + Root_MNXM91 -> Root_MNXM11 + Root_MNXM1351 | compartment p | - | Root_GN7V-41204 or Root_GN7V-47971 or Root_GN7V-56717 | -
Root R HISTPRATPHYD-RXN p | Root_MNXM1351 + Root_MNXM2 -> Root_MNXM11 + Root_MNXM1515 + 7 Root_MNXM1 | compartment p | - | Root_GN7V-66652 or Root_GN7V-54618 | -
Root R HISTCYCLOHYD-RXN p | Root_MNXM1515 + Root_MNXM2 -> Root_MNXM1397 | compartment p | - | Root_GN7V-66652 or Root_GN7V-54618 | -
Root R PRIBFAICARPISOM-RXN p | Root_MNXM1397 <-> Root_MNXM1408 | compartment p | - | Root_GN7V-46554 or Root_GN7V-53813 or Root_GN7V-63338 | -
Root R GLUTAMIDOTRANS-RXN p | Root_MNXM1408 + Root_MNXM37 -> Root_MNXM1422 + Root_MNXM1 + Root_MNXM365 + Root_MNXM89557 | compartment p | - | Root_GN7V-66383 or Root_GN7V-51782 or Root_GN7V-53206 or Root_GN7V-55705 or Root_GN7V-56518 or Root_GN7V-58892 | -
Root R IMIDPHOSDEHYD-RXN p | Root_MNXM1422 -> Root_MNXM1456 + Root_MNXM2 | compartment p | - | Root_GN7V-43656 or Root_GN7V-46424 or Root_GN7V-59941 | -
Root R HISTAMINOTRANS-RXN p | Root_MNXM1456 + Root_MNXM89557 -> Root_MNXM1482 + Root_MNXM20 | compartment p | - | Root_GN7V-50429 | -
Root R HISTIDPHOS-RXN p | Root_MNXM1482 + Root_MNXM2 -> Root_MNXM1281 + Root_MNXM9 | compartment p | - | Root_GN7V-62723 or Root_GN7V-41122 | -

Genes: Shoot_GN7V-41204, Shoot_GN7V-47971, Shoot_GN7V-56717, Shoot_GN7V-66383, Shoot_GN7V-51782, Shoot_GN7V-53206, Shoot_GN7V-55705, Shoot_GN7V-56518, Shoot_GN7V-58892, Shoot_GN7V-50429, Shoot_GN7V-66652, Shoot_GN7V-54618, Shoot_GN7V-62723, Shoot_GN7V-41122, Shoot_GN7V-43656, Shoot_GN7V-46424, Shoot_GN7V-59941, Shoot_GN7V-46554, Shoot_GN7V-53813, Shoot_GN7V-63338, Root_GN7V-41204, Root_GN7V-47971, Root_GN7V-56717, Root_GN7V-66383, Root_GN7V-51782, Root_GN7V-53206, Root_GN7V-55705, Root_GN7V-56518, Root_GN7V-58892, Root_GN7V-50429, Root_GN7V-66652, Root_GN7V-54618, Root_GN7V-62723, Root_GN7V-41122, Root_GN7V-43656, Root_GN7V-46424, Root_GN7V-59941, Root_GN7V-46554, Root_GN7V-53813, Root_GN7V-63338